Butanoate metabolism - Leptospira interrogans serovar Lai 56601
KEGG pathway lil00650
Organism: Leptospira interrogans serovar Lai 56601 (Prokaryotes > Bacteria > Spirochaetota > Leptospira)
Derived from the reference map by orthology, which does not show that the pathway is active here.
Class: Metabolism > Carbohydrate metabolism

## Reactions
  Acetyl-CoA <=> Acetoacetyl-CoA. 2 Acetyl-CoA <=> CoA + Acetoacetyl-CoA (R00238, EC 2.3.1.9). Catalysed by acetyl-CoA C-acetyltransferase: LA_4139, paaJ (LA_0828), paaJ (LA_3135).
  (S)-3-Hydroxy-3-methylglutaryl-CoA => Acetoacetate + Acetyl-CoA. (S)-3-Hydroxy-3-methylglutaryl-CoA <=> Acetyl-CoA + Acetoacetate (R01360, EC 4.1.3.4). Catalysed by hydroxymethylglutaryl-CoA lyase: LA_0845.
  Acetoacetate <=> Acetoacetyl-CoA. Succinyl-CoA + Acetoacetate <=> Succinate + Acetoacetyl-CoA (R00410, EC 2.8.3.5). Catalysed by 3-oxoacid CoA-transferase subunit A: LA_1424.
  Acetoacetate => Acetoacetyl-CoA. ATP + Acetoacetate + CoA <=> AMP + Diphosphate + Acetoacetyl-CoA (R01357, EC 6.2.1.16). Catalysed by acetoacetyl-CoA synthetase: acs (LA_1173).
  Succinate <=> Fumarate. Quinone + Succinate <=> Hydroquinone + Fumarate (R02164, EC 1.3.5.1). Catalysed by succinate dehydrogenase flavoprotein subunit: sdhA (LA_1897); succinate dehydrogenase iron-sulfur subunit: LA_1896; succinate dehydrogenase cytochrome b subunit: LA_1898.
  Pyruvate => (S)-2-Acetolactate. (S)-2-Acetolactate + CO2 <=> 2 Pyruvate (R00226, EC 2.2.1.6). Catalysed by acetolactate synthase I/II/III large subunit: ilvB (LA_2570); acetolactate synthase I/III small subunit: ilvH (LA_2569).
  Crotonoyl-CoA <=> (S)-3-Hydroxybutanoyl-CoA. (S)-3-Hydroxybutanoyl-CoA <=> Crotonoyl-CoA + H2O (R03026, EC 4.2.1.150). Catalysed by short-chain-enoyl-CoA hydratase: LA_1198.
  (R)-3-Hydroxybutanoyl-CoA <=> Poly-beta-hydroxybutyrate. n (R)-3-Hydroxybutanoyl-CoA <=> Poly-beta-hydroxybutyrate + n CoA (R04254, EC 2.3.1.304). Catalysed by poly[(R)-3-hydroxyalkanoate] polymerase subunit PhaC: LA_3672.
  4-Hydroxybutanoic acid <=> 4-Hydroxybutyryl-CoA. 4-Hydroxybutanoic acid + Acetyl-CoA <=> 4-Hydroxybutyryl-CoA + Acetate (R05336, EC 2.8.3.-). Catalysed by 4-hydroxybutyrate CoA-transferase: ach1 (LB_255).
